2-oxoisovalerate decarboxylation to isobutanoyl-CoA in an organism or community that the file does not name
Subsystem of bsubtilis (hollowjellyfish0405/GEM-Analysis-gapseq-AlphaGEM-Zebrafish), a genome-scale metabolic model of an organism or community that the file does not name. It holds 21 reactions and 17 genes.

- Pyruvate + NAD + CoA -> CO2 + NADH + Acetyl-CoA in the cytosol. pyruvate:NAD+ 2-oxidoreductase (CoA-acetylating) (EC 1.8.1.4, 1.6.4.3), encoded by (sp_O31404_O31404 and (sp_O34591_O34591 or sp_P21882_P21882 or sp_P37941_P37941)) or sp_O31550_O31550 or sp_O34324_O34324 or sp_P16263_P16263 or sp_P21880_P21880 or sp_P21883_P21883 or sp_P37942_P37942 or sp_P54533_P54533. KEGG R00209; MetaNetX MNXR102425.
- NAD + Glycine + Tetrahydrofolate -> CO2 + NH3 + NADH + 5-10-Methylenetetrahydrofolate in the cytosol. glycine synthase (EC 1.8.1.4, 1.6.4.3), encoded by (sp_P54376_P54376 and sp_P54377_P54377) or sp_O34324_O34324 or sp_P21880_P21880 or sp_P54378_P54378 or sp_P54533_P54533. KEGG R01221; MetaNetX MNXR100330.
- NAD + Dihydrolipoamide <-> H+ + NADH + Lipoamide in the cytosol. Dihydrolipoamide:NAD+ oxidoreductase (EC 1.8.1.4, 1.6.4.3), encoded by sp_O34324_O34324 or sp_P21880_P21880 or sp_P54533_P54533. KEGG R01698; MetaNetX MNXR100066.
- H+ + 3-Methyl-2-oxobutanoate + Lipoamide -> CO2 + S-(2-Methylpropionyl)-dihydrolipoamide in the cytosol. 3-methyl-2-oxobutanoate:[dihydrolipoyllysine-residue (2-methylpropanoyl)transferase] lipoyllysine 2-oxidoreductase (decarboxylating, acceptor-2-methylpropanoylating) (EC 1.2.4.4, 1.2.4.3), encoded by (sp_O34591_O34591 or sp_P21882_P21882 or sp_P37941_P37941) and (sp_P21881_P21881 or sp_P37940_P37940).
- Isobutyryl-CoA + Dihydrolipoamide <-> CoA + S-(2-Methylpropionyl)-dihydrolipoamide in the cytosol. 2-methylpropanoyl-CoA:enzyme N6-(dihydrolipoyl)lysine S-(2-methylpropanoyl)transferase (EC 2.3.1.168), encoded by sp_P21883_P21883 or sp_P37942_P37942.
- Lipoamide + 2-Methyl-1-hydroxypropyl-TPP <-> TPP + S-(2-Methylpropionyl)-dihydrolipoamide in the cytosol. rxn07431 (EC 1.2.4.4, 1.2.4.3), encoded by (sp_O34591_O34591 or sp_P21882_P21882 or sp_P37941_P37941) and (sp_P21881_P21881 or sp_P37940_P37940).
- H+ + TPP + 3-Methyl-2-oxobutanoate -> CO2 + 2-Methyl-1-hydroxypropyl-TPP in the cytosol. rxn07430 (EC 1.2.4.4, 1.2.4.3), encoded by (sp_O34591_O34591 or sp_P21882_P21882 or sp_P37941_P37941) and (sp_P21881_P21881 or sp_P37940_P37940). KEGG R07599; MetaNetX MNXR101693.
- H+ + TPP + 4MOP -> CO2 + 3-Methyl-1-hydroxybutyl-TPP in the cytosol. rxn07432 (EC 1.2.4.4, 1.2.4.3), encoded by (sp_O34591_O34591 or sp_P21882_P21882 or sp_P37941_P37941) and (sp_P21881_P21881 or sp_P37940_P37940). KEGG R07601; MetaNetX MNXR101698.
- Lipoamide + 3-Methyl-1-hydroxybutyl-TPP <-> TPP + S-(3-Methylbutanoyl)-dihydrolipoamide-E in the cytosol. rxn07433 (EC 1.2.4.4, 1.2.4.3), encoded by (sp_O34591_O34591 or sp_P21882_P21882 or sp_P37941_P37941) and (sp_P21881_P21881 or sp_P37940_P37940).
- H+ + TPP + 3MOP -> CO2 + 2-Methyl-1-hydroxybutyl-TPP in the cytosol. rxn07434 (EC 1.2.4.4, 1.2.4.3), encoded by (sp_O34591_O34591 or sp_P21882_P21882 or sp_P37941_P37941) and (sp_P21881_P21881 or sp_P37940_P37940). KEGG R07603; MetaNetX MNXR101697.
- Lipoamide + 2-Methyl-1-hydroxybutyl-TPP <-> TPP + S-(2-Methylbutanoyl)-dihydrolipoamide-E in the cytosol. rxn07435 (EC 1.2.4.4, 1.2.4.3), encoded by (sp_O34591_O34591 or sp_P21882_P21882 or sp_P37941_P37941) and (sp_P21881_P21881 or sp_P37940_P37940).
- Dihydrolipoamide + 2-Methylbutyryl-CoA <-> CoA + S-(2-Methylbutanoyl)-dihydrolipoamide-E in the cytosol. (S)-2-methylbutanoyl-CoA:enzyme N6-(dihydrolipoyl)lysine S-(2-methylbutanoyl)transferase (EC 2.3.1.168), encoded by sp_P21883_P21883 or sp_P37942_P37942.
- Isovaleryl-CoA + Dihydrolipoamide <-> CoA + S-(3-Methylbutanoyl)-dihydrolipoamide-E in the cytosol. 3-methylbutanoyl-CoA:enzyme N6-(dihydrolipoyl)lysine S-(3-methylbutanoyl)transferase (EC 2.3.1.168), encoded by sp_P21883_P21883 or sp_P37942_P37942.
- H+ + 4MOP + Lipoamide -> CO2 + S-(3-Methylbutanoyl)-dihydrolipoamide-E in the cytosol. 4-methyl-2-oxopentanoate:[dihydrolipoyllysine-residue (2-methylpropanoyl)transferase] lipoyllysine 2-oxidoreductase (decarboxylating, acceptor-2-methylpropanoylating) (EC 1.2.4.4, 1.2.4.3), encoded by (sp_O34591_O34591 or sp_P21882_P21882 or sp_P37941_P37941) and (sp_P21881_P21881 or sp_P37940_P37940).
- H+ + Lipoamide + 3MOP -> CO2 + S-(2-Methylbutanoyl)-dihydrolipoamide-E in the cytosol. (S)-3-Methyl-2-oxopentanoate:[dihydrolipoyllysine-residue (2-methylpropanoyl)transferase] lipoyllysine 2-oxidoreductase (decarboxylating, acceptor-2-methylpropanoylating) (EC 1.2.4.4, 1.2.4.3), encoded by (sp_O34591_O34591 or sp_P21882_P21882 or sp_P37941_P37941) and (sp_P21881_P21881 or sp_P37940_P37940).
- H+ + NAD + CoA + 2-Oxoadipate -> CO2 + NADH + Glutaryl-CoA in the cytosol. 2-oxoadipate dehydrogenase complex (EC 1.2.4.2), encoded by sp_P23129_P23129 or sp_O31550_O31550 or sp_O34324_O34324 or sp_P16263_P16263 or sp_P21880_P21880 or sp_P21883_P21883 or sp_P37942_P37942 or sp_P54533_P54533. KEGG R01933; MetaNetX MNXR94818.
- Dihydrolipoamide + 2-Methylbutyryl-CoA <-> CoA + S-(2-Methylbutanoyl)-dihydrolipoamide in the cytosol. branched chain alpha-keto acid dehydrogenase E2 subunit (din3) (EC 2.3.1.168), encoded by sp_P21883_P21883 or sp_P37942_P37942.
- Isovaleryl-CoA + Dihydrolipoamide <-> CoA + S-(3-Methylbutanoyl)-dihydrolipoamide in the cytosol. branched chain alpha-keto acid dehydrogenase E2 subunit (din3) (EC 2.3.1.168), encoded by sp_P21883_P21883 or sp_P37942_P37942.
- NAD + Dihydrolipolprotein <-> H+ + NADH + Lipoylprotein in the cytosol. dihydrolipoylprotein:NAD+ oxidoreductase (EC 1.8.1.4, 1.6.4.3), encoded by sp_O34324_O34324 or sp_P21880_P21880 or sp_P54533_P54533. KEGG R03815; MetaNetX MNXR100069.
- NAD + 2-Oxoglutarate + CoA -> CO2 + NADH + Succinyl-CoA in the cytosol. 2-Oxoglutarate dehydrogenase complex (EC 1.2.4.2), encoded by sp_P23129_P23129 or sp_O31550_O31550 or sp_O34324_O34324 or sp_P16263_P16263 or sp_P21880_P21880 or sp_P21883_P21883 or sp_P37942_P37942 or sp_P54533_P54533. KEGG R08549; MetaNetX MNXR95655.
- NAD + Dihydrolipoamide-E <-> H+ + NADH + Enzyme N6-(lipoyl)lysine in the cytosol. enzyme N6-(dihydrolipoyl)lysine:NAD+ oxidoreductase (EC 1.8.1.4, 1.6.4.3), encoded by sp_O34324_O34324 or sp_P21880_P21880 or sp_P54533_P54533.

Genes: sp_O31404_O31404, sp_O34591_O34591, sp_P21882_P21882, sp_P37941_P37941, sp_O31550_O31550, sp_O34324_O34324, sp_P16263_P16263, sp_P21880_P21880, sp_P21883_P21883, sp_P37942_P37942, sp_P54533_P54533, sp_P54376_P54376, sp_P54377_P54377, sp_P54378_P54378, sp_P21881_P21881, sp_P37940_P37940, sp_P23129_P23129